Organism: Homo sapiens
Category: Metabolic

Summary
A triglyceride (TG, triacylglycerol, TAG, or triacylglyceride) is an ester derived from glycerol and three fatty acids. Triglycerides are the main constituents of body fat in humans and other animals, as well as vegetable fat. They are also present in the blood to enable the bidirectional transference of adipose fat and blood glucose from the liver, and are a major component of human skin oils. (Wikipedia) De novo biosynthesis of triglycerides is also known as the phosphatidic acid pathway, and it is mainly associated with the liver and adipose tissue. All membrane-localized enzymes are coloured dark green in the image. First, dihydroxyacetone phosphate (or glycerone phosphate) from glycolysis is used by the cytosolic enzyme glycerol-3-phosphate dehydrogenase [NAD(+)] to synthesize sn-glycerol 3-phosphate. Second, the mitochondrial outer membrane enzyme glycerol-3-phosphate acyltransferase esterifies an acyl-group to the sn-1 position of sn-glycerol 3-phosphate to form 1-acyl-sn-glycerol 3-phosphate (lysophosphatidic acid or LPA). The next three steps are localized to the endoplasmic reticulum membrane. The enzyme 1-acyl-sn-glycerol-3-phosphate acyltransferase converts LPA into phosphatidic acid (1,2-diacyl-sn-glycerol 3-phosphate) by esterifying an acyl-group to the sn-2 position of the glycerol backbone. Next, magnesium-dependent phosphatidate phosphatase catalyzes the conversion of phosphatidic acid into diacylglycerol. Last, the enzyme diacylglycerol O-acyltransferase synthesizes triacylglycerol from diacylglycerol and a fatty acyl-CoA.

Reactions
1. NADH + Dihydroxyacetone phosphate + Hydrogen Ion => NAD + Glycerol 3-phosphate; catalyst: Glycerol-3-phosphate dehydrogenase [NAD(+)], cytoplasmic (GPD1)
2. Heneicosanoyl-CoA + Glycerol 3-phosphate => Coenzyme A + LPA(21:0/0:0); catalyst: Glycerol-3-phosphate acyltransferase 1, mitochondrial (GPAM)
3. Anteisotridecanoyl-CoA + LPA(21:0/0:0) => Coenzyme A + PA(21:0/a-13:0); catalyst: 1-acyl-sn-glycerol-3-phosphate acyltransferase alpha (AGPAT1)
4. Water + PA(21:0/a-13:0) => DG(21:0/a-13:0/0:0) + Phosphate; catalyst: Phosphatidate phosphatase LPIN1 (LPIN1)
5. DG(21:0/a-13:0/0:0) + Anteisoheneicosanoyl-CoA => Coenzyme A + TG(21:0/a-13:0/a-21:0); catalyst: Diacylglycerol O-acyltransferase 1 (DGAT1)

Linked pathways
Glycolysis via Dihydroxyacetone phosphate

Proteins
Glycerol-3-phosphate acyltransferase 1, mitochondrial (GPAM, Q9HCL2); Glycerol-3-phosphate dehydrogenase [NAD(+)], cytoplasmic (GPD1, P21695); 1-acyl-sn-glycerol-3-phosphate acyltransferase alpha (AGPAT1, Q99943); Diacylglycerol O-acyltransferase 1 (DGAT1, O75907); Phosphatidate phosphatase LPIN1 (LPIN1, Q14693)

Metabolites
Anteisoheneicosanoyl-CoA; Anteisotridecanoyl-CoA; Coenzyme A; DG(21:0/a-13:0/0:0); Dihydroxyacetone phosphate; Glycerol 3-phosphate; Heneicosanoyl-CoA; Hydrogen Ion; LPA(21:0/0:0); NAD; NADH; PA(21:0/a-13:0); Phosphate; TG(21:0/a-13:0/a-21:0); Water

References
PMID 18238778, PMID 21873652, PMID 16214399, PMID 8944226, PMID 24549054, PMID 7772607, PMID 14702039, PMID 17974005

Pathway: De Novo Triacylglycerol Biosynthesis TG(21:0/a-13:0/a-21:0) (SMP0035533, PW036435)